Organism: Homo sapiens
Category: Metabolite Pathway / Metabolic

Description:
A triglyceride (TG, triacylglycerol, TAG, or triacylglyceride) is an ester derived from glycerol and three fatty acids. Triglycerides are the main constituents of body fat in humans and other animals, as well as vegetable fat. They are also present in the blood to enable the bidirectional transference of adipose fat and blood glucose from the liver, and are a major component of human skin oils. (Wikipedia) De novo biosynthesis of triglycerides is also known as the phosphatidic acid pathway, and it is mainly associated with the liver and adipose tissue. All membrane-localized enzymes are coloured dark green in the image. First, dihydroxyacetone phosphate (or glycerone phosphate) from glycolysis is used by the cytosolic enzyme glycerol-3-phosphate dehydrogenase [NAD(+)] to synthesize sn-glycerol 3-phosphate. Second, the mitochondrial outer membrane enzyme glycerol-3-phosphate acyltransferase esterifies an acyl-group to the sn-1 position of sn-glycerol 3-phosphate to form 1-acyl-sn-glycerol 3-phosphate (lysophosphatidic acid or LPA). The next three steps are localized to the endoplasmic reticulum membrane. The enzyme 1-acyl-sn-glycerol-3-phosphate acyltransferase converts LPA into phosphatidic acid (1,2-diacyl-sn-glycerol 3-phosphate) by esterifying an acyl-group to the sn-2 position of the glycerol backbone. Next, magnesium-dependent phosphatidate phosphatase catalyzes the conversion of phosphatidic acid into diacylglycerol. Last, the enzyme diacylglycerol O-acyltransferase synthesizes triacylglycerol from diacylglycerol and a fatty acyl-CoA.

Proteins:
Glycerol-3-phosphate acyltransferase 1, mitochondrial (GPAM, Q9HCL2); Glycerol-3-phosphate dehydrogenase [NAD(+)], cytoplasmic (GPD1, P21695); 1-acyl-sn-glycerol-3-phosphate acyltransferase alpha (AGPAT1, Q99943); Diacylglycerol O-acyltransferase 1 (DGAT1, O75907); Phosphatidate phosphatase LPIN1 (LPIN1, Q14693)

Metabolites:
Coenzyme A; DG(22:1(13Z)/20:5(5Z,8Z,11Z,14Z,17Z)/0:0); Dihydroxyacetone phosphate; Eicosapentaenoyl-CoA; Erucoyl-CoA; Glycerol 3-phosphate; Hydrogen Ion; LPA(22:1(13Z)/0:0); NAD; NADH; Osbondoyl-CoA; PA(22:1(13Z)/20:5(5Z,8Z,11Z,14Z,17Z)); Phosphate; TG(22:1(13Z)/20:5(5Z,8Z,11Z,14Z,17Z)/22:5(4Z,7Z,10Z,13Z,16Z)); Water

Reactions and transport:
1. NADH + Dihydroxyacetone phosphate + Hydrogen Ion => NAD + Glycerol 3-phosphate; catalysed by Glycerol-3-phosphate dehydrogenase [NAD(+)], cytoplasmic (GPD1)
2. Glycerol 3-phosphate + Erucoyl-CoA => Coenzyme A + LPA(22:1(13Z)/0:0); catalysed by Glycerol-3-phosphate acyltransferase 1, mitochondrial (GPAM)
3. LPA(22:1(13Z)/0:0) + Eicosapentaenoyl-CoA => Coenzyme A + PA(22:1(13Z)/20:5(5Z,8Z,11Z,14Z,17Z)); catalysed by 1-acyl-sn-glycerol-3-phosphate acyltransferase alpha (AGPAT1)
4. PA(22:1(13Z)/20:5(5Z,8Z,11Z,14Z,17Z)) + Water => DG(22:1(13Z)/20:5(5Z,8Z,11Z,14Z,17Z)/0:0) + Phosphate; catalysed by Phosphatidate phosphatase LPIN1 (LPIN1)
5. DG(22:1(13Z)/20:5(5Z,8Z,11Z,14Z,17Z)/0:0) + Osbondoyl-CoA => Coenzyme A + TG(22:1(13Z)/20:5(5Z,8Z,11Z,14Z,17Z)/22:5(4Z,7Z,10Z,13Z,16Z)); catalysed by Diacylglycerol O-acyltransferase 1 (DGAT1)

Linked pathways:
Glycolysis via Dihydroxyacetone phosphate

References:
PMID 18238778, PMID 21873652, PMID 16214399, PMID 8944226, PMID 24549054, PMID 7772607, PMID 14702039, PMID 17974005

Pathway: De Novo Triacylglycerol Biosynthesis TG(22:1(13Z)/20:5(5Z,8Z,11Z,14Z,17Z)/22:5(4Z,7Z,10Z,13Z,16Z)) (SMP0023742, PW024617)